Model Exported from COBRA Toolbox (emilpaulitz/PCM): Pantothenate and CoA biosynthesis
Organism: an organism or community that the file does not name
17 reactions and 5 genes.

- (R)-4'-Phosphopantothenoyl-L-cysteine -> Pantetheine 4'-phosphate + CO2, carbon dioxide in the chloroplast. N-[(R)-4'-phosphopantothenoyl]-L-cysteine carboxy-lyase, no gene assigned. Evidence and GPR from Uniprot or BRENDA
- Adenosine 5-triphosphate + H+, proton + Pantetheine 4'-phosphate -> Diphosphate, Pyrophosphate + Dephospho-CoA in the chloroplast. ATP:pantetheine-4'-phosphate adenylyltransferase, no gene assigned. Evidence and GPR from Uniprot or BRENDA
- 2 Pyruvate + H+, proton -> 2-Acetolactate + CO2, carbon dioxide in the chloroplast. pyruvate:pyruvate acetaldehydetransferase (decarboxylating); (EC 2.2.1.6), encoded by ATShahdara_3G44470.
- Nicotinamide adenine dinucleotide phosphate - reduced + H+, proton + 2-Acetolactate -> Nicotinamide adenine dinucleotide phosphate + (R)-2,3-dihydroxy-3-methylbutanoate in the chloroplast. (R)-2,3-dihydroxy-3-methylbutanoate:NADP+ oxidoreductase (isomerizing) (reversible) (EC 1.1.1.86), encoded by ATShahdara_3G54120.
- Nicotinamide adenine dinucleotide phosphate + (R)-2,3-dihydroxy-3-methylbutanoate -> Nicotinamide adenine dinucleotide phosphate - reduced + H+, proton + 2-Acetolactate in the chloroplast. (R)-2,3-dihydroxy-3-methylbutanoate:NADP+ oxidoreductase (isomerizing) (EC 1.1.1.86), encoded by ATShahdara_3G54120.
- H2O, water + H+, proton + 3-Ureidopropionate -> beta-Alanine + CO2, carbon dioxide + Ammonia in the chloroplast. 3-ureidopropanoate amidohydrolase, no gene assigned. Evidence and GPR from Uniprot or BRENDA
- Adenosine 5-triphosphate + beta-Alanine + (R)-Pantoate -> Adenosine 5-monophosphate + Diphosphate, Pyrophosphate + H+, proton + Pantothenate in the chloroplast. (R)-pantoate:beta-alanine ligase (AMP-forming), no gene assigned. Evidence and GPR from Uniprot or BRENDA
- Nicotinamide adenine dinucleotide phosphate - reduced + H+, proton + Uracil -> Nicotinamide adenine dinucleotide phosphate + 5,6-Dihydrouracil in the chloroplast. 5,6-Dihydrouracil:NADP+ oxidoreductase (reversible), encoded by ATShahdara_3G27010.
- Nicotinamide adenine dinucleotide phosphate + 5,6-Dihydrouracil -> Nicotinamide adenine dinucleotide phosphate - reduced + H+, proton + Uracil in the chloroplast. 5,6-Dihydrouracil:NADP+ oxidoreductase, encoded by ATShahdara_3G27010.
- H2O, water + 5,6-Dihydrouracil -> 3-Ureidopropionate in the chloroplast. 5,6-dihydrouracil amidohydrolase, no gene assigned. Evidence and GPR from Uniprot or BRENDA
- 3-Ureidopropionate -> H2O, water + 5,6-Dihydrouracil in the chloroplast. 5,6-dihydrouracil amidohydrolase (reversible), no gene assigned. Evidence and GPR from Uniprot or BRENDA
- H2O, water + 3-Methyl-2-oxobutanoate -> (R)-2,3-dihydroxy-3-methylbutanoate in the chloroplast. (R)-2,3-Dihydroxy-3-methylbutanoate hydro-lyase (reversible) (EC 4.2.1.9), encoded by ATShahdara_3G33200.
- (R)-2,3-dihydroxy-3-methylbutanoate -> H2O, water + 3-Methyl-2-oxobutanoate in the chloroplast. (R)-2,3-Dihydroxy-3-methylbutanoate hydro-lyase (EC 4.2.1.9), encoded by ATShahdara_3G33200.
- Glutamate + 3-Methyl-2-oxobutanoate -> alpha-Ketoglutarate, 2-Oxoglutarate + L-Valine in the chloroplast. L-Valine:2-oxoglutarate aminotransferase (reversible) (EC 2.6.1.42), encoded by ATShahdara_3G45570.
- alpha-Ketoglutarate, 2-Oxoglutarate + L-Valine -> Glutamate + 3-Methyl-2-oxobutanoate in the chloroplast. L-Valine:2-oxoglutarate aminotransferase (EC 2.6.1.42), encoded by ATShahdara_3G45570.
- ThPP, Thiamine pyrophosphate + 2-Acetolactate -> Pyruvate + 2-(alpha-Hydroxyethyl)thiamine diphosphate in the chloroplast. (S)-2-Acetolactate pyruvate-lyase (carboxylating) (EC 2.2.1.6), encoded by ATShahdara_3G44470.
- Pyruvate + 2-(alpha-Hydroxyethyl)thiamine diphosphate -> ThPP, Thiamine pyrophosphate + 2-Acetolactate in the chloroplast. (S)-2-Acetolactate pyruvate-lyase (carboxylating) (reversible) (EC 2.2.1.6), encoded by ATShahdara_3G44470.

Genes: ATShahdara_3G44470, ATShahdara_3G27010, ATShahdara_3G45570, ATShahdara_3G54120, ATShahdara_3G33200